One subsystem of AGORA2 Staphylococcus aureus subsp aureus CGS00, a genome-scale metabolic model of Staphylococcus aureus subsp aureus CGS00, version 2.01: 11 reactions and 11 genes.

- N6-(1,2-Dicarboxyethyl)-AMP <-> AMP + Fumarate in the cytosol. adenylsuccinate lyase (EC 4.3.2.2), encoded by CGSSA00_RS27075.
- (S)-2-[5-Amino-1-(5-phospho-D-ribosyl)imidazole-4-carboxamido]succinate <-> 5-Amino-1-(5-Phospho-D-ribosyl)imidazole-4-carboxamide + Fumarate in the cytosol. adenylosuccinate lyase (EC 4.3.2.2), encoded by CGSSA00_RS27075.
- 10-Formyltetrahydrofolate + 5-Amino-1-(5-Phospho-D-ribosyl)imidazole-4-carboxamide <-> 5-Formamido-1-(5-phospho-D-ribosyl)imidazole-4-carboxamide + 5,6,7,8-Tetrahydrofolate in the cytosol. Phosphoribosylaminoimidazolecarboxamide Formyltransferase (EC 2.1.2.3), encoded by 543538.3.1931_12.peg.
- H2O + IMP <-> 5-Formamido-1-(5-phospho-D-ribosyl)imidazole-4-carboxamide in the cytosol. IMP Cyclohydrolase (EC 2.1.2.3, 3.5.4.10), encoded by 543538.3.1931_12.peg.
- L-glutamine + H2O + 5-Phospho-alpha-D-ribose 1-diphosphate -> L-glutamate + Diphosphate + 5-Phospho-beta-D-ribosylamine in the cytosol. Glutamine Phosphoribosyldiphosphate Amidotransferase (EC 2.4.2.14), encoded by 543538.3.1928.peg.
- ATP + Glycine + 5-Phospho-beta-D-ribosylamine -> ADP + N1-(5-Phospho-D-ribosyl)glycinamide + H+ + phosphate in the cytosol. phosphoribosylglycinamide synthetase (EC 6.3.4.13), encoded by 543538.3.1932.peg.
- 10-Formyltetrahydrofolate + N1-(5-Phospho-D-ribosyl)glycinamide -> N2-Formyl-N1-(5-phospho-D-ribosyl)glycinamide + H+ + 5,6,7,8-Tetrahydrofolate in the cytosol. phosphoribosylglycinamide formyltransferase, irreversible (EC 2.1.2.2), encoded by 543538.3.1930_3.peg.
- ATP + N2-Formyl-N1-(5-phospho-D-ribosyl)glycinamide + L-glutamine + H2O -> ADP + 2-(Formamido)-N1-(5-phospho-D-ribosyl)acetamidine + L-glutamate + H+ + phosphate in the cytosol. Phosphoribosylformylglycinamidine Synthase (EC 6.3.5.3), encoded by 543538.3.1925_7.peg or 543538.3.1926_6.peg or 543538.3.1927_5.peg.
- ATP + 2-(Formamido)-N1-(5-phospho-D-ribosyl)acetamidine -> ADP + 5-amino-1-(5-phospho-D-ribosyl)imidazole + 2 H+ + phosphate in the cytosol. phosphoribosylaminoimidazole synthase (EC 6.3.3.1), encoded by 543538.3.1929_8.peg.
- 5-amino-1-(5-phospho-D-ribosyl)imidazole + ATP + Bicarbonate -> 5-amino-1-(5-phospho-D-ribosyl)imidazole-4-carboxylate + ADP + H+ + phosphate in the cytosol. Phosphoribosylaminoimidazole carboxylase (EC 4.1.1.21), encoded by 543538.3.1923_15.peg.
- 5-amino-1-(5-phospho-D-ribosyl)imidazole-4-carboxylate + L-aspartate + ATP -> (S)-2-[5-Amino-1-(5-phospho-D-ribosyl)imidazole-4-carboxamido]succinate + ADP + H+ + phosphate in the cytosol. phosphoribosylaminoimidazolesuccinocarboxamide synthase (EC 6.3.2.6), encoded by 543538.3.1924_10.peg.

Subsystem: Purine synthesis